Fatty Acid Metabolism in an organism or community that the file does not name
Subsystem of NT5076 (franciscozorrilla/melanie_screen_GEMs), a genome-scale metabolic model of an organism or community that the file does not name. It holds 3 reactions.
The model file names no subsystems; reactions are grouped by the subsystem or pathway that their identifiers have in BiGG, VMH, KEGG or MetaCyc, so a group may be only a fragment of its pathway.

- ATP + 7 CoA + 6 FAD + 6 H2O + 6 NAD+ + Tetradecanoate (n-C14:0) -> 7 Acetyl-CoA + AMP + 6 FADH2 + 6 H+ + 6 NADH + Diphosphate in the cytosol. Fatty acid oxidation (tetradecanoate), no gene assigned.
- ATP + 8 CoA + 7 FAD + 7 H2O + Hexadecanoate (n-C16:0) + 7 NAD+ -> 8 Acetyl-CoA + AMP + 7 FADH2 + 7 H+ + 7 NADH + Diphosphate in the cytosol. Fatty acid oxidation (n-C16:0), no gene assigned.
- 3 H+ + Malonyl-CoA + 2 NADPH + Octadecanoate (n-C18:0) -> CO2 + CoA + H2O + 2 NADP+ + Arachidic acid in the cytosol. FAS200, no gene assigned.